A KEGG organism pathway
Organism: Petrocella atlantisensis (Prokaryotes > Bacteria > Clostridia > Petrocella)
Derived from the reference map by orthology, which does not show that the pathway is active here.

[Reaction sequence 1]
Step 1: D-Fructose 6-phosphate + D-Glyceraldehyde 3-phosphate <=> D-Erythrose 4-phosphate + D-Xylulose 5-phosphate (R01067, EC 2.2.1.1). Catalysed by transketolase: tktA (PATL70BA_1003), PATL70BA_2990, PATL70BA_2991.
Step 2: D-Erythrose 4-phosphate + D-Fructose 6-phosphate <=> Sedoheptulose 7-phosphate + D-Glyceraldehyde 3-phosphate. Sedoheptulose 7-phosphate + D-Glyceraldehyde 3-phosphate <=> D-Erythrose 4-phosphate + D-Fructose 6-phosphate (R08575, EC 2.2.1.2). Catalysed by transaldolase: tal (PATL70BA_0660), tal (PATL70BA_2414).
Step 3: Sedoheptulose 7-phosphate + D-Glyceraldehyde 3-phosphate <=> D-Ribose 5-phosphate + D-Xylulose 5-phosphate (R01641, EC 2.2.1.1). Catalysed by transketolase: tktA, PATL70BA_2990, PATL70BA_2991.
Step 4: D-Xylulose 5-phosphate <=> D-Ribulose 5-phosphate. D-Ribulose 5-phosphate <=> D-Xylulose 5-phosphate (R01529, EC 5.1.3.1). Catalysed by ribulose-phosphate 3-epimerase: rpe (PATL70BA_0034), PATL70BA_0326.
Step 5: D-Ribulose 5-phosphate <=> D-Ribose 5-phosphate. D-Ribose 5-phosphate <=> D-Ribulose 5-phosphate (R01056, EC 5.3.1.6). Catalysed by ribose 5-phosphate isomerase B: rpiB (PATL70BA_1985).

[Reaction sequence 2]
Step 1: D-Galacturonate <=> D-Tagaturonate (R01983, EC 5.3.1.12). Catalysed by glucuronate isomerase: uxaC (PATL70BA_1823).
Step 2: D-Tagaturonate <=> D-Altronate. D-Altronate + NAD+ <=> D-Tagaturonate + NADH + H+ (R02555, EC 1.1.1.58). Catalysed by tagaturonate reductase: uxaB (PATL70BA_1825).
Step 3: D-Altronate <=> 2-Dehydro-3-deoxy-D-gluconate. D-Altronate <=> 2-Dehydro-3-deoxy-D-gluconate + H2O (R01540, EC 4.2.1.7). Catalysed by altronate hydrolase: uxaA (PATL70BA_1824).
Step 4: 2-Dehydro-3-deoxy-D-gluconate <=> 2-Dehydro-3-deoxy-6-phospho-D-gluconate. ATP + 2-Dehydro-3-deoxy-D-gluconate <=> ADP + 2-Dehydro-3-deoxy-6-phospho-D-gluconate (R01541, EC 2.7.1.45). Catalysed by 2-dehydro-3-deoxygluconokinase: PATL70BA_0654.
Step 5: 2-Dehydro-3-deoxy-6-phospho-D-gluconate <=> Pyruvate + D-Glyceraldehyde 3-phosphate. 2-Dehydro-3-deoxy-6-phospho-D-gluconate <=> D-Glyceraldehyde 3-phosphate + Pyruvate (R05605, EC 4.1.2.14). Catalysed by 2-dehydro-3-deoxyphosphogluconate aldolase / (4S)-4-hydroxy-2-oxoglutarate aldolase: kdgA (PATL70BA_0655).

[Reaction sequence 3]
Step 1: Acetyl-CoA <=> Acetyl phosphate. Acetyl-CoA + Orthophosphate <=> CoA + Acetyl phosphate (R00230, EC 2.3.1.8). Catalysed by phosphate acetyltransferase: pta (PATL70BA_0045); putative phosphotransacetylase: pduL (PATL70BA_2497).
Step 2: Acetyl phosphate <=> Acetate. ATP + Acetate <=> ADP + Acetyl phosphate (R00315, EC 2.7.2.1). Catalysed by acetate kinase: ackA (PATL70BA_0046), ackA (PATL70BA_2057).

[Reaction sequence 4 (genes listed for only part of it)]
Step 1: beta-D-Glucose 6-phosphate <=> D-Glucono-1,5-lactone 6-phosphate. beta-D-Glucose 6-phosphate + NADP+ <=> D-Glucono-1,5-lactone 6-phosphate + NADPH + H+ (R02736, EC 1.1.1.363, 1.1.1.49). Catalysed by glucose-6-phosphate 1-dehydrogenase: zwf (PATL70BA_3256). Alternatively: beta-D-Glucose 6-phosphate + NAD+ <=> D-Glucono-1,5-lactone 6-phosphate + NADH + H+ (R10907, EC 1.1.1.363). Catalysed by glucose-6-phosphate 1-dehydrogenase: zwf.
Step 2: D-Glucono-1,5-lactone 6-phosphate <=> 6-Phospho-D-gluconate. Reaction R02035. No gene is listed for this step.
Step 3: 6-Phospho-D-gluconate <=> D-Ribulose 5-phosphate. 6-Phospho-D-gluconate + NADP+ <=> D-Ribulose 5-phosphate + CO2 + NADPH + H+ (R01528, EC 1.1.1.44). Catalysed by 6-phosphogluconate dehydrogenase: gndA (PATL70BA_2077), yqeC (PATL70BA_3255). Alternatively: 6-Phospho-D-gluconate + NAD+ <=> D-Ribulose 5-phosphate + CO2 + NADH + H+ (R10221, EC 1.1.1.343). Catalysed by 6-phosphogluconate dehydrogenase: gndA, yqeC.
Step 4: D-Ribulose 5-phosphate <=> D-Xylulose 5-phosphate. Reaction R01529 (rpe, PATL70BA_0326), as in step 4 of reaction sequence 1.
Step 5: From the product of step 3: D-Ribulose 5-phosphate <=> D-Ribose 5-phosphate. Reaction R01056 (rpiB), as in step 5 of reaction sequence 1.
Step 6: D-Ribose 5-phosphate + D-Xylulose 5-phosphate <=> Sedoheptulose 7-phosphate + D-Glyceraldehyde 3-phosphate. Reaction R01641 (tktA, PATL70BA_2990, PATL70BA_2991), as in step 3 of reaction sequence 1.
Step 7: Sedoheptulose 7-phosphate + D-Glyceraldehyde 3-phosphate <=> D-Erythrose 4-phosphate + D-Fructose 6-phosphate. Reaction R08575 (tal), as in step 2 of reaction sequence 1.
Step 8: D-Erythrose 4-phosphate + D-Xylulose 5-phosphate <=> D-Fructose 6-phosphate + D-Glyceraldehyde 3-phosphate. Reaction R01067 (tktA, PATL70BA_2990, PATL70BA_2991), as in step 1 of reaction sequence 1.
Step 9: D-Fructose 6-phosphate <=> alpha-D-Glucose 6-phosphate. alpha-D-Glucose 6-phosphate <=> D-Fructose 6-phosphate (R13199, EC 5.3.1.9). Catalysed by glucose-6-phosphate isomerase: pgi (PATL70BA_1896).
Step 10: alpha-D-Glucose 6-phosphate <=> beta-D-Glucose 6-phosphate (R02739, EC 5.3.1.9). Catalysed by glucose-6-phosphate isomerase: pgi.

[Reaction sequence 5 (genes listed for only part of it)]
Step 1: CO2 + D-Ribulose 1,5-bisphosphate <=> 3-Phospho-D-glycerate. Reaction R00024. No gene is listed for this step.
Step 2: 3-Phospho-D-glycerate <=> 3-Phospho-D-glyceroyl phosphate. ATP + 3-Phospho-D-glycerate <=> ADP + 3-Phospho-D-glyceroyl phosphate (R01512, EC 2.7.2.3). Catalysed by phosphoglycerate kinase: pgk (PATL70BA_3136).
Step 3: 3-Phospho-D-glyceroyl phosphate <=> D-Glyceraldehyde 3-phosphate. D-Glyceraldehyde 3-phosphate + Orthophosphate + NAD+ <=> 3-Phospho-D-glyceroyl phosphate + NADH + H+ (R01061, EC 1.2.1.12). Catalysed by glyceraldehyde 3-phosphate dehydrogenase (phosphorylating): gapA (PATL70BA_3135).
Step 4: D-Glyceraldehyde 3-phosphate <=> Glycerone phosphate (R01015, EC 5.3.1.1). Catalysed by triosephosphate isomerase (TIM): tpiA (PATL70BA_3137).
Step 5: D-Glyceraldehyde 3-phosphate + Glycerone phosphate <=> D-Fructose 1,6-bisphosphate. D-Fructose 1,6-bisphosphate <=> Glycerone phosphate + D-Glyceraldehyde 3-phosphate (R01068, EC 4.1.2.13). Catalysed by fructose-bisphosphate aldolase, class I: fda (PATL70BA_0194); fructose-bisphosphate aldolase, class II: fbaA (PATL70BA_0638).
Step 6: D-Fructose 1,6-bisphosphate <=> D-Fructose 6-phosphate. D-Fructose 1,6-bisphosphate + H2O <=> D-Fructose 6-phosphate + Orthophosphate (R00762, EC 3.1.3.11). Catalysed by fructose-1,6-bisphosphatase III: fbp (PATL70BA_2898).
Step 7: D-Fructose 6-phosphate + D-Glyceraldehyde 3-phosphate <=> D-Erythrose 4-phosphate + D-Xylulose 5-phosphate. Reaction R01067 (tktA, PATL70BA_2990, PATL70BA_2991), as in step 1 of reaction sequence 1.
Step 8: D-Erythrose 4-phosphate + Glycerone phosphate <=> Sedoheptulose 1,7-bisphosphate. Sedoheptulose 1,7-bisphosphate <=> Glycerone phosphate + D-Erythrose 4-phosphate (R01829, EC 4.1.2.13). Catalysed by fructose-bisphosphate aldolase, class I: fda; fructose-bisphosphate aldolase, class II: fbaA.
Step 9: From the product of step 7: D-Erythrose 4-phosphate + D-Fructose 6-phosphate <=> Sedoheptulose 7-phosphate + D-Glyceraldehyde 3-phosphate. Reaction R08575 (tal), as in step 2 of reaction sequence 1.
Step 10: From the product of step 8: Sedoheptulose 1,7-bisphosphate <=> Sedoheptulose 7-phosphate. Reaction R01845. No gene is listed for this step.
Step 11: Sedoheptulose 7-phosphate + D-Glyceraldehyde 3-phosphate <=> D-Ribose 5-phosphate + D-Xylulose 5-phosphate. Reaction R01641 (tktA, PATL70BA_2990, PATL70BA_2991), as in step 3 of reaction sequence 1.
Step 12: D-Ribose 5-phosphate <=> D-Ribulose 5-phosphate. Reaction R01056 (rpiB), as in step 5 of reaction sequence 1.
Step 13: From the product of step 11: D-Xylulose 5-phosphate <=> D-Ribulose 5-phosphate. Reaction R01529 (rpe, PATL70BA_0326), as in step 4 of reaction sequence 1.
Step 14: D-Ribulose 5-phosphate <=> D-Ribulose 1,5-bisphosphate. Reaction R01523. No gene is listed for this step.

[Reaction sequence 6 (genes listed for only part of it)]
Step 1: Ascorbate <=> L-Ascorbate 6-phosphate. Protein N(pi)-phospho-L-histidine + Ascorbate <=> Protein histidine + L-Ascorbate 6-phosphate (R07671, EC 2.7.1.194). Catalysed by ascorbate PTS system EIIB component: ulaB (PATL70BA_2883).
Step 2: L-Ascorbate 6-phosphate <=> 3-Dehydro-L-gulonate 6-phosphate. L-Ascorbate 6-phosphate + H2O <=> 3-Dehydro-L-gulonate 6-phosphate (R07677, EC 3.1.1.-). Catalysed by L-ascorbate 6-phosphate lactonase: ulaG (PATL70BA_2882).
Step 3: 3-Dehydro-L-gulonate 6-phosphate <=> L-Xylulose 5-phosphate. Reaction R07125. No gene is listed for this step.
Step 4: L-Xylulose 5-phosphate <=> L-Ribulose 5-phosphate. L-Ribulose 5-phosphate <=> L-Xylulose 5-phosphate (R03244, EC 5.1.3.22). Catalysed by L-ribulose-5-phosphate 3-epimerase: ulaE (PATL70BA_2884).
Step 5: L-Ribulose 5-phosphate <=> D-Xylulose 5-phosphate (R05850, EC 5.1.3.4). Catalysed by L-ribulose-5-phosphate 4-epimerase: araD (PATL70BA_2885).

[Further reactions]
Acetyl-CoA <=> Malonyl-CoA. ATP + Acetyl-CoA + HCO3- <=> ADP + Orthophosphate + Malonyl-CoA (R00742, EC 6.4.1.2). Catalysed by acetyl-CoA carboxylase, biotin carboxylase subunit: accC (PATL70BA_1892); acetyl-CoA carboxylase carboxyl transferase subunit alpha: accA (PATL70BA_1894); acetyl-CoA carboxylase carboxyl transferase subunit beta: accD (PATL70BA_1893); acetyl-CoA carboxylase biotin carboxyl carrier protein: accB (PATL70BA_1890).
Propenoyl-CoA <=> Propanoyl-CoA. Propanoyl-CoA + NADP+ <=> Propenoyl-CoA + NADPH + H+ (R00919, EC 1.3.1.-). Catalysed by acrylyl-CoA reductase (NADPH): yhfP (PATL70BA_1582).
Fumarate <=> (S)-Malate. (S)-Malate <=> Fumarate + H2O (R01082, EC 4.2.1.2). Catalysed by fumarate hydratase subunit alpha: PATL70BA_1855; fumarate hydratase subunit beta: PATL70BA_1854.
4-Hydroxy-2-oxopentanoate <=> Pyruvate + Acetaldehyde. Acetaldehyde + Pyruvate <=> 4-Hydroxy-2-oxopentanoate (R00750, EC 4.1.3.39). Catalysed by 4-hydroxy 2-oxovalerate aldolase: PATL70BA_2297.
Acetaldehyde <=> Acetyl-CoA. Acetaldehyde + CoA + NAD+ <=> Acetyl-CoA + NADH + H+ (R00228, EC 1.2.1.10). Catalysed by acetaldehyde dehydrogenase (acetylating): PATL70BA_2494.
Acetyl-CoA <=> Pyruvate. 2 Reduced ferredoxin + Acetyl-CoA + CO2 + 2 H+ <=> 2 Oxidized ferredoxin + Pyruvate + CoA (R01196, EC 1.2.7.1, 1.2.7.11). Catalysed by 2-oxoglutarate/2-oxoacid ferredoxin oxidoreductase subunit alpha: PATL70BA_2274; 2-oxoglutarate/2-oxoacid ferredoxin oxidoreductase subunit beta: PATL70BA_2273; pyruvate-ferredoxin/flavodoxin oxidoreductase: nifJ (PATL70BA_0423).
Acetyl-CoA <=> Pyruvate. Pyruvate + CoA + Oxidized flavodoxin <=> Acetyl-CoA + CO2 + Reduced flavodoxin (R10866, EC 1.2.8.1). Catalysed by pyruvate-ferredoxin/flavodoxin oxidoreductase: nifJ.
Pyruvate <=> Phosphoenolpyruvate. ATP + Pyruvate + Orthophosphate <=> AMP + Phosphoenolpyruvate + Diphosphate (R00206, EC 2.7.9.1). Catalysed by pyruvate, orthophosphate dikinase: ppdK (PATL70BA_0626).
Succinyl-CoA <=> 2-Oxoglutarate. 2 Reduced ferredoxin + Succinyl-CoA + CO2 + 2 H+ <=> 2 Oxidized ferredoxin + 2-Oxoglutarate + CoA (R01197, EC 1.2.7.11, 1.2.7.3). Catalysed by 2-oxoglutarate/2-oxoacid ferredoxin oxidoreductase subunit alpha: PATL70BA_2274; 2-oxoglutarate/2-oxoacid ferredoxin oxidoreductase subunit beta: PATL70BA_2273.
Isocitrate <=> cis-Aconitate. Isocitrate <=> cis-Aconitate + H2O (R01900, EC 4.2.1.3). Catalysed by aconitate hydratase: citB (PATL70BA_2714).
cis-Aconitate <=> Citrate. Citrate <=> cis-Aconitate + H2O (R01325, EC 4.2.1.3). Catalysed by aconitate hydratase: citB.
Oxaloacetate + Acetyl-CoA <=> Citrate. Citrate + CoA <=> Acetyl-CoA + H2O + Oxaloacetate (R00351, EC 2.3.3.1, 2.3.3.3). Catalysed by citrate synthase: PATL70BA_1552, PATL70BA_2147; citrate (Re)-synthase: PATL70BA_3279.
2-Oxoglutarate <=> L-Glutamate. L-Glutamate + NADP+ + H2O <=> 2-Oxoglutarate + Ammonia + NADPH + H+ (R00248, EC 1.4.1.13, 1.4.1.4). Catalysed by glutamate dehydrogenase (NADP+): gdhA (PATL70BA_0543); glutamate synthase (NADPH) large chain: gltA (PATL70BA_0546); glutamate synthase (NADPH) small chain: sudA (PATL70BA_0544), gltB (PATL70BA_0547).
L-Lysine <=> D-Lysine (R00460, EC 5.1.1.10). Catalysed by amino-acid racemase: ygeA (PATL70BA_0781).
Glycine <=> L-Serine. 5,10-Methylenetetrahydrofolate + Glycine + H2O <=> Tetrahydrofolate + L-Serine (R00945, EC 2.1.2.1). Catalysed by glycine hydroxymethyltransferase: glyA (PATL70BA_0521).
Hydroxypyruvate <=> D-Glycerate. D-Glycerate + NAD+ <=> Hydroxypyruvate + NADH + H+ (R01388, EC 1.1.1.29). Catalysed by glycerate dehydrogenase: hprA (PATL70BA_2998).
D-Glycerate <=> 2-Phospho-D-glycerate. D-Glycerate + ATP <=> 2-Phospho-D-glycerate + ADP (R08572, EC 2.7.1.165). Catalysed by glycerate 2-kinase: glxK (PATL70BA_1664), glxK (PATL70BA_2997); glycerate 2-kinase: PATL70BA_2265.
2-Phospho-D-glycerate <=> Phosphoenolpyruvate. 2-Phospho-D-glycerate <=> Phosphoenolpyruvate + H2O (R00658, EC 4.2.1.11). Catalysed by enolase 1/2/3: eno (PATL70BA_3141).
Formate + Tetrahydrofolate <=> 10-Formyltetrahydrofolate. Tetrahydrofolate + Formate + ATP <=> ADP + Orthophosphate + 10-Formyltetrahydrofolate (R00943, EC 6.3.4.3). Catalysed by formate--tetrahydrofolate ligase: fhs (PATL70BA_0411).
10-Formyltetrahydrofolate <=> 5,10-Methenyltetrahydrofolate. 5,10-Methenyltetrahydrofolate + H2O <=> 10-Formyltetrahydrofolate + H+ (R01655, EC 3.5.4.9). Catalysed by methylenetetrahydrofolate dehydrogenase (NADP+) / methenyltetrahydrofolate cyclohydrolase: folD (PATL70BA_0410).
5,10-Methenyltetrahydrofolate <=> 5,10-Methylenetetrahydrofolate. 5,10-Methylenetetrahydrofolate + NADP+ <=> 5,10-Methenyltetrahydrofolate + NADPH (R01220, EC 1.5.1.5). Catalysed by methylenetetrahydrofolate dehydrogenase (NADP+) / methenyltetrahydrofolate cyclohydrolase: folD.
5,10-Methylenetetrahydrofolate <=> 5-Methyltetrahydrofolate. 5-Methyltetrahydrofolate + NAD+ <=> 5,10-Methylenetetrahydrofolate + NADH + H+ (R07168, EC 1.5.1.54). Catalysed by methionine synthase / methylenetetrahydrofolate reductase (NADH): PATL70BA_0513.
(2R)-3-Sulfolactate <=> 3-Sulfopyruvate. (2R)-3-Sulfolactate + NAD+ <=> 3-Sulfopyruvate + NADH + H+ (R07136, EC 1.1.1.337). Catalysed by L-2-hydroxycarboxylate dehydrogenase (NAD+): mdh (PATL70BA_1096).
D-Glyceraldehyde <=> D-Glycerate. D-Glyceraldehyde + H2O + Oxidized ferredoxin <=> D-Glycerate + H+ + Reduced ferredoxin (R08571, EC 1.2.7.5). Catalysed by aldehyde:ferredoxin oxidoreductase: aor (PATL70BA_0751).
L-Aspartate <=> 4-Phospho-L-aspartate. ATP + L-Aspartate <=> ADP + 4-Phospho-L-aspartate (R00480, EC 2.7.2.4). Catalysed by aspartate kinase: dapG (PATL70BA_0414), lysCA (PATL70BA_1009).
4-Phospho-L-aspartate <=> L-Aspartate 4-semialdehyde. L-Aspartate 4-semialdehyde + Orthophosphate + NADP+ <=> 4-Phospho-L-aspartate + NADPH + H+ (R02291, EC 1.2.1.11). Catalysed by aspartate-semialdehyde dehydrogenase: asd (PATL70BA_3145).
D-Fructose 6-phosphate <=> D-Fructose 1,6-bisphosphate. ATP + D-Fructose 6-phosphate <=> ADP + D-Fructose 1,6-bisphosphate (R00756, EC 2.7.1.11). Catalysed by 6-phosphofructokinase 1: pfkA (PATL70BA_0705); ATP-dependent phosphofructokinase / diphosphate-dependent phosphofructokinase: pfp (PATL70BA_0556), pfkA (PATL70BA_1700), pfp (PATL70BA_3271).
Sulfite <=> Hydrogen sulfide. Hydrogen sulfide + 3 NADP+ + 3 H2O <=> Sulfite + 3 NADPH + 3 H+ (R00858, EC 1.8.1.2). Catalysed by anaerobic sulfite reductase subunit C: asrC (PATL70BA_0241); anaerobic sulfite reductase subunit A: asrA (PATL70BA_0243); anaerobic sulfite reductase subunit B: asrB (PATL70BA_0242).
(Z)-But-2-ene-1,2,3-tricarboxylate <=> (2S,3R)-3-Hydroxybutane-1,2,3-tricarboxylate. (2S,3R)-3-Hydroxybutane-1,2,3-tricarboxylate <=> (Z)-But-2-ene-1,2,3-tricarboxylate + H2O (R04425, EC 4.2.1.99). Catalysed by aconitate hydratase A / 2-methylisocitrate dehydratase: citB.
Acetylene <=> Ethylene. Acetylene + Reduced ferredoxin + 2 H+ + ATP + H2O <=> Ethylene + Oxidized ferredoxin + ADP + Orthophosphate (R05496, EC 1.18.6.1). Catalysed by nitrogenase molybdenum-iron protein alpha chain: nifD (PATL70BA_2420); nitrogenase iron protein NifH: nifH (PATL70BA_2417); nitrogenase molybdenum-iron protein beta chain: nifK (PATL70BA_2421).
Glycolate <=> Glyoxylate. Glycolate + NAD+ <=> Glyoxylate + NADH + H+ (R00717, EC 1.1.1.29). Catalysed by glycerate dehydrogenase: hprA.
Pyruvate <=> Phosphoenolpyruvate. ATP + Pyruvate <=> ADP + Phosphoenolpyruvate (R00200, EC 2.7.1.40). Catalysed by pyruvate kinase: pyk (PATL70BA_0892), pyk (PATL70BA_1145).
Pyruvate <=> Acetyl-CoA. Pyruvate + CoA + NAD+ <=> Acetyl-CoA + CO2 + NADH + H+ (R00209, EC 1.2.1.104). Catalysed by dihydrolipoyl dehydrogenase: lpdA (PATL70BA_0156), lpdA (PATL70BA_2412); pyruvate dehydrogenase E2 component (dihydrolipoyllysine-residue acetyltransferase): PATL70BA_2411.
Pyruvate <=> Acetyl-CoA. Acetyl-CoA + Formate <=> CoA + Pyruvate (R00212, EC 2.3.1.54). Catalysed by formate C-acetyltransferase: pflB (PATL70BA_0640), pflB (PATL70BA_2169).
L-Glutamate <=> L-Glutamine. 2 L-Glutamate + NADP+ <=> L-Glutamine + 2-Oxoglutarate + NADPH + H+ (R00114, EC 1.4.1.13). Catalysed by glutamate synthase (NADPH) large chain: gltA; glutamate synthase (NADPH) small chain: sudA, gltB.
2-Oxoglutarate <=> Succinyl-CoA. 2-Oxoglutarate + CoA + NAD+ <=> Succinyl-CoA + CO2 + NADH + H+ (R08549, EC 1.2.1.105). Catalysed by dihydrolipoyl dehydrogenase: lpdA.
L-Glutamate <=> L-Glutamyl-tRNA(Glu). tRNA(Glu) + L-Glutamate + ATP <=> L-Glutamyl-tRNA(Glu) + Diphosphate + AMP (R05578, EC 6.1.1.17, 6.1.1.24). Catalysed by glutamyl-tRNA synthetase: gltX (PATL70BA_2863).
L-Glutamyl-tRNA(Glu) <=> (S)-4-Amino-5-oxopentanoate. L-Glutamyl-tRNA(Glu) + NADPH + H+ <=> (S)-4-Amino-5-oxopentanoate + tRNA(Glu) + NADP+ (R04109, EC 1.2.1.70). Catalysed by glutamyl-tRNA reductase: hemA (PATL70BA_0239).
(S)-4-Amino-5-oxopentanoate <=> 5-Aminolevulinate. 5-Aminolevulinate <=> (S)-4-Amino-5-oxopentanoate (R02272, EC 5.4.3.8). Catalysed by glutamate-1-semialdehyde 2,1-aminomutase: hemL (PATL70BA_0235).
5-Aminolevulinate <=> Porphobilinogen. 2 5-Aminolevulinate <=> Porphobilinogen + 2 H2O (R00036, EC 4.2.1.24). Catalysed by porphobilinogen synthase: hemB (PATL70BA_0236).
Hydroxymethylbilane <=> Uroporphyrinogen III. Hydroxymethylbilane <=> Uroporphyrinogen III + H2O (R03165, EC 4.2.1.75). Catalysed by uroporphyrinogen III methyltransferase / synthase: PATL70BA_0237.
Uroporphyrinogen III <=> Precorrin 2. 2 S-Adenosyl-L-methionine + Uroporphyrinogen III <=> 2 S-Adenosyl-L-homocysteine + Precorrin 2 (R03194, EC 2.1.1.107). Catalysed by uroporphyrinogen III methyltransferase / synthase: PATL70BA_0237.
Isocitrate <=> 2-Oxoglutarate. Isocitrate + NAD+ <=> 2-Oxoglutarate + CO2 + NADH + H+ (R00709, EC 1.1.1.41). Catalysed by isocitrate dehydrogenase (NAD+): PATL70BA_3280.
3-Phospho-D-glycerate <=> 3-Phosphonooxypyruvate. 3-Phospho-D-glycerate + NAD+ <=> 3-Phosphonooxypyruvate + NADH + H+ (R01513, EC 1.1.1.95). Catalysed by D-3-phosphoglycerate dehydrogenase / 2-oxoglutarate reductase: PATL70BA_3155.
Glycerone phosphate <=> Methylglyoxal. Glycerone phosphate <=> Methylglyoxal + Orthophosphate (R01016, EC 4.2.3.3). Catalysed by methylglyoxal synthase: mgsA (PATL70BA_0127), mgsA (PATL70BA_3395).
D-Fructose 6-phosphate <=> D-Fructose 1,6-bisphosphate. Diphosphate + D-Fructose 6-phosphate <=> Orthophosphate + D-Fructose 1,6-bisphosphate (R00764, EC 2.7.1.90). Catalysed by ATP-dependent phosphofructokinase / diphosphate-dependent phosphofructokinase: pfp, pfkA.
D-Ribose 5-phosphate <=> 5-Phospho-alpha-D-ribose 1-diphosphate. ATP + D-Ribose 5-phosphate <=> AMP + 5-Phospho-alpha-D-ribose 1-diphosphate (R01049, EC 2.7.6.1). Catalysed by ribose-phosphate pyrophosphokinase: prs (PATL70BA_1681).
Glutaconyl-1-CoA <=> Crotonoyl-CoA. Glutaconyl-1-CoA <=> Crotonoyl-CoA + CO2 (R03028, EC 1.3.8.6, 7.2.4.5). Catalysed by carboxybiotin decarboxylase: oadB (PATL70BA_0283); glutaconyl-CoA/methylmalonyl-CoA decarboxylase subunit gamma: PATL70BA_0284; glutaconyl-CoA/methylmalonyl-CoA decarboxylase subunit delta: PATL70BA_0285.
L-Serine <=> O-Acetyl-L-serine. L-Serine + Acetyl-CoA <=> O-Acetyl-L-serine + CoA (R00586, EC 2.3.1.30). Catalysed by serine O-acetyltransferase: cysE (PATL70BA_0946).
Hydrogen sulfide + O-Acetyl-L-serine <=> Acetate + L-Cysteine. O-Acetyl-L-serine + Hydrogen sulfide <=> L-Cysteine + Acetate (R00897, EC 2.5.1.47). Catalysed by cysteine synthase: cysK (PATL70BA_0417).
L-Serine <=> 5,10-Methylenetetrahydromethanopterin. L-Serine + 5,6,7,8-Tetrahydromethanopterin <=> 5,10-Methylenetetrahydromethanopterin + Glycine + H2O (R09099, EC 2.1.2.1). Catalysed by glycine hydroxymethyltransferase: glyA.
2-Phospho-D-glycerate <=> 3-Phospho-D-glycerate (R01518, EC 5.4.2.12). Catalysed by 2,3-bisphosphoglycerate-independent phosphoglycerate mutase: pgm (PATL70BA_3138); 2,3-bisphosphoglycerate-independent phosphoglycerate mutase: apgM (PATL70BA_1010).
alpha-D-Glucose 6-phosphate <=> beta-D-Fructose 6-phosphate (R02740, EC 5.3.1.9). Catalysed by glucose-6-phosphate isomerase: pgi.
Coenzyme F420 <=> Coenzyme F420-3. ATP + Coenzyme F420 + L-Glutamate <=> ADP + Coenzyme F420-3 + Orthophosphate (R09401, EC 6.3.2.32). Catalysed by gamma-F420-2:alpha-L-glutamate ligase: PATL70BA_1083.
2-Dehydro-3-deoxy-D-gluconate <=> (4S)-4,6-Dihydroxy-2,5-dioxohexanoate. 2-Dehydro-3-deoxy-D-gluconate + NAD+ <=> (4S)-4,6-Dihydroxy-2,5-dioxohexanoate + NADH + H+ (R01542, EC 1.1.1.127). Catalysed by 2-dehydro-3-deoxy-D-gluconate 5-dehydrogenase: kduD (PATL70BA_1171), kduD (PATL70BA_2601).
L-Aspartate 4-semialdehyde <=> (2S,4S)-4-Hydroxy-2,3,4,5-tetrahydrodipicolinate. L-Aspartate 4-semialdehyde + Pyruvate <=> (2S,4S)-4-Hydroxy-2,3,4,5-tetrahydrodipicolinate + H2O (R10147, EC 4.3.3.7). Catalysed by 4-hydroxy-tetrahydrodipicolinate synthase: dapA (PATL70BA_1467).
Ammonia <=> L-Glutamine. ATP + L-Glutamate + Ammonia <=> ADP + Orthophosphate + L-Glutamine (R00253, EC 6.3.1.2). Catalysed by glutamine synthetase: glnA (PATL70BA_0664), glnA (PATL70BA_0666).
3'-Phosphoadenylyl sulfate <=> Adenylyl sulfate. 3'-Phosphoadenylyl sulfate + H2O <=> Adenylyl sulfate + Orthophosphate (R00508, EC 3.1.3.7). Catalysed by bifunctional oligoribonuclease and PAP phosphatase NrnA: PATL70BA_0083.
O-Succinyl-L-homoserine + Hydrogen sulfide <=> L-Homocysteine + Succinate (R01288, EC 2.5.1.48). Catalysed by cystathionine gamma-synthase: metB (PATL70BA_2049).
Hydrogen sulfide <=> Sulfite. Sulfite + 3 NADH + 3 H+ <=> Hydrogen sulfide + 3 NAD+ + 3 H2O (R10146). Catalysed by anaerobic sulfite reductase subunit C: asrC; anaerobic sulfite reductase subunit A: asrA; anaerobic sulfite reductase subunit B: asrB.
Nitrogen <=> Ammonia. 16 ATP + Nitrogen + 8 Reduced ferredoxin + 8 H+ + 16 H2O <=> 16 Orthophosphate + 16 ADP + 8 Oxidized ferredoxin + 2 Ammonia + Hydrogen (R05185, EC 1.18.6.1). Catalysed by nitrogenase molybdenum-iron protein alpha chain: nifD; nitrogenase iron protein NifH: nifH; nitrogenase molybdenum-iron protein beta chain: nifK.
Thiosulfate <=> Sulfite. Thiosulfate + Cyanide ion <=> Sulfite + Thiocyanate (R01931, EC 2.8.1.1). Catalysed by thiosulfate/3-mercaptopyruvate sulfurtransferase: PATL70BA_1067, PATL70BA_3174.
Carbamoyl phosphate <=> Ammonia + CO2. ATP + Ammonia + HCO3- <=> ADP + Carbamoyl phosphate + H2O (R00150, EC 2.7.2.2). Catalysed by carbamate kinase: yahI (PATL70BA_2735).
D-Glucose 1-phosphate <=> UDP-glucose. UTP + D-Glucose 1-phosphate <=> Diphosphate + UDP-glucose (R00289, EC 2.7.7.9). Catalysed by UTP--glucose-1-phosphate uridylyltransferase: gtaB (PATL70BA_2712).
UDP-glucose <=> UDP-glucuronate. UDP-glucose + H2O + 2 NAD+ <=> UDP-glucuronate + 2 NADH + 2 H+ (R00286, EC 1.1.1.22). Catalysed by UDPglucose 6-dehydrogenase: ugd (PATL70BA_0316).
(R)-Lactate <=> Pyruvate. (R)-Lactate + NAD+ <=> Pyruvate + NADH + H+ (R00704, EC 1.1.1.28). Catalysed by D-lactate dehydrogenase: ddh (PATL70BA_3133).
D-Fructose 1-phosphate <=> Glycerone phosphate. D-Fructose 1-phosphate <=> Glycerone phosphate + D-Glyceraldehyde (R02568, EC 4.1.2.13). Catalysed by fructose-bisphosphate aldolase, class I: fda; fructose-bisphosphate aldolase, class II: fbaA.
alpha-D-Glucose <=> beta-D-Glucose (R01602, EC 5.1.3.3). Catalysed by aldose 1-epimerase: mro (PATL70BA_1502).
beta-D-Glucose <=> beta-D-Glucose 6-phosphate. ATP + beta-D-Glucose <=> ADP + beta-D-Glucose 6-phosphate (R01600, EC 2.7.1.2). Catalysed by glucokinase: PATL70BA_1530, PATL70BA_2405.
alpha-D-Glucose <=> alpha-D-Glucose 6-phosphate. ATP + alpha-D-Glucose <=> ADP + alpha-D-Glucose 6-phosphate (R01786, EC 2.7.1.2). Catalysed by glucokinase: PATL70BA_1530, PATL70BA_2405.
D-Glucose 1-phosphate <=> alpha-D-Glucose 6-phosphate (R00959, EC 5.4.2.2). Catalysed by phosphoglucomutase: pgcA (PATL70BA_1642), pgcA (PATL70BA_2235).
Butanal <=> Butanoyl-CoA. Butanal + CoA + NAD+ <=> Butanoyl-CoA + NADH + H+ (R01172, EC 1.2.1.10). Catalysed by acetaldehyde dehydrogenase (acetylating): PATL70BA_2494.
Butanoyl-CoA <=> Crotonoyl-CoA. Butanoyl-CoA + NAD+ <=> Crotonoyl-CoA + NADH + H+ (R01171, EC 1.3.1.44). Catalysed by enoyl-[acyl-carrier protein] reductase / trans-2-enoyl-CoA reductase (NAD+): fabV (PATL70BA_3140).
D-Glucuronate <=> D-Fructuronate (R01482, EC 5.3.1.12). Catalysed by glucuronate isomerase: uxaC.
O-Phospho-L-homoserine <=> L-Threonine. O-Phospho-L-homoserine + H2O <=> L-Threonine + Orthophosphate (R01466, EC 4.2.3.1). Catalysed by threonine synthase: thrC (PATL70BA_2731), PATL70BA_3268.
L-Threonine <=> Glycine. L-Threonine <=> Glycine + Acetaldehyde (R00751, EC 4.1.2.48). Catalysed by threonine aldolase: PATL70BA_1563.
L-Homoserine <=> L-Aspartate 4-semialdehyde. L-Homoserine + NAD+ <=> L-Aspartate 4-semialdehyde + NADH + H+ (R01773, EC 1.1.1.3). Catalysed by homoserine dehydrogenase: PATL70BA_1011.
L-Homoserine <=> L-Aspartate 4-semialdehyde. L-Homoserine + NADP+ <=> L-Aspartate 4-semialdehyde + NADPH + H+ (R01775, EC 1.1.1.3). Catalysed by homoserine dehydrogenase: PATL70BA_1011.
L-Homoserine <=> O-Succinyl-L-homoserine. Succinyl-CoA + L-Homoserine <=> CoA + O-Succinyl-L-homoserine (R01777, EC 2.3.1.46). Catalysed by homoserine O-succinyltransferase/O-acetyltransferase: metAA (PATL70BA_2965).
(S)-Lactate <=> Pyruvate. (S)-Lactate + NAD+ <=> Pyruvate + NADH + H+ (R00703, EC 1.1.1.27). Catalysed by L-lactate dehydrogenase: ldh (PATL70BA_2227).
D-Mannonate <=> D-Fructuronate. D-Mannonate + NAD+ <=> D-Fructuronate + NADH + H+ (R02454, EC 1.1.1.57). Catalysed by fructuronate reductase: PATL70BA_2577.
(4R,7R)-4-Isopropenyl-7-methyl-2-oxo-oxepanone <=> (3R)-6-Hydroxy-3-isopropenyl-heptanoate. (4R,7R)-4-Isopropenyl-7-methyl-2-oxo-oxepanone + H2O <=> (3R)-6-Hydroxy-3-isopropenyl-heptanoate (R06390, EC 3.1.1.83). Catalysed by epsilon-lactone hydrolase: PATL70BA_2983, PATL70BA_3190.
epsilon-Caprolactone <=> 6-Hydroxyhexanoic acid. epsilon-Caprolactone + H2O <=> 6-Hydroxyhexanoic acid (R03751, EC 3.1.1.83). Catalysed by epsilon-lactone hydrolase: PATL70BA_2983, PATL70BA_3190.
LL-2,6-Diaminoheptanedioate <=> meso-2,6-Diaminoheptanedioate (R02735, EC 5.1.1.7). Catalysed by diaminopimelate epimerase: dapF (PATL70BA_0668).
meso-2,6-Diaminoheptanedioate <=> L-Lysine. meso-2,6-Diaminoheptanedioate <=> L-Lysine + CO2 (R00451, EC 4.1.1.20). Catalysed by diaminopimelate decarboxylase: lysA (PATL70BA_0610).
D-Fructose <=> D-Fructose 1-phosphate. Protein N(pi)-phospho-L-histidine + D-Fructose <=> Protein histidine + D-Fructose 1-phosphate (R03232, EC 2.7.1.202). Catalysed by fructose PTS system EIIA component: PATL70BA_1107; fructose PTS system EIIBC or EIIC component: PATL70BA_1104.
D-Allose 6-phosphate <=> D-Allulose 6-phosphate (R09030, EC 5.3.1.6). Catalysed by ribose 5-phosphate isomerase B: rpiB.
O-Phospho-L-serine <=> 3-Phosphonooxypyruvate. O-Phospho-L-serine + 2-Oxoglutarate <=> 3-Phosphonooxypyruvate + L-Glutamate (R04173, EC 2.6.1.52). Catalysed by phosphoserine aminotransferase: serC (PATL70BA_3154).
2,3,4,5-Tetrahydrodipicolinate <=> (2S,4S)-4-Hydroxy-2,3,4,5-tetrahydrodipicolinate. 2,3,4,5-Tetrahydrodipicolinate + NAD+ + H2O <=> (2S,4S)-4-Hydroxy-2,3,4,5-tetrahydrodipicolinate + NADH + H+ (R04198, EC 1.17.1.8). Catalysed by 4-hydroxy-tetrahydrodipicolinate reductase: dapB (PATL70BA_1468).
2,3,4,5-Tetrahydrodipicolinate <=> (2S,4S)-4-Hydroxy-2,3,4,5-tetrahydrodipicolinate. 2,3,4,5-Tetrahydrodipicolinate + NADP+ + H2O <=> (2S,4S)-4-Hydroxy-2,3,4,5-tetrahydrodipicolinate + NADPH + H+ (R04199, EC 1.17.1.8). Catalysed by 4-hydroxy-tetrahydrodipicolinate reductase: dapB.
N-Succinyl-LL-2,6-diaminoheptanedioate <=> N-Succinyl-2-L-amino-6-oxoheptanedioate. N-Succinyl-LL-2,6-diaminoheptanedioate + 2-Oxoglutarate <=> N-Succinyl-2-L-amino-6-oxoheptanedioate + L-Glutamate (R04475, EC 2.6.1.17). Catalysed by acetylornithine/N-succinyldiaminopimelate aminotransferase: argD (PATL70BA_2955).
D-Mannonate <=> 2-Dehydro-3-deoxy-D-gluconate. D-Mannonate <=> 2-Dehydro-3-deoxy-D-gluconate + H2O (R05606, EC 4.2.1.8). Catalysed by mannonate dehydratase: uxuA (PATL70BA_2576).
(4S,7R)-4-Isopropenyl-7-methyl-2-oxo-oxepanone <=> (3S)-6-Hydroxy-3-isopropenyl-heptanoate. (4S,7R)-4-Isopropenyl-7-methyl-2-oxo-oxepanone + H2O <=> (3S)-6-Hydroxy-3-isopropenyl-heptanoate (R06392, EC 3.1.1.83). Catalysed by epsilon-lactone hydrolase: PATL70BA_2983, PATL70BA_3190.
scyllo-Inositol <=> 2,4,6/3,5-Pentahydroxycyclohexanone. scyllo-Inositol + NADP+ <=> 2,4,6/3,5-Pentahydroxycyclohexanone + NADPH + H+ (R09954, EC 1.1.1.-). Catalysed by scyllo-inositol 2-dehydrogenase (NADP+): iolU (PATL70BA_2467).

[Other genes on the map]
kduI (PATL70BA_1172): 4-deoxy-L-threo-5-hexosulose-uronate ketol-isomerase, 5-keto-4-deoxyuronate isomerase [K01815; EC 5.3.1.17]
kduI (PATL70BA_2600): 4-deoxy-L-threo-5-hexosulose-uronate ketol-isomerase, 5-keto-4-deoxyuronate isomerase [K01815; EC 5.3.1.17]
kdgF (PATL70BA_1730): Pectin degradation protein KdgF [K26933; EC 4.2.99.25]

This pathway is Microbial metabolism in diverse environments - Petrocella atlantisensis.
KEGG pathway cbar01120
Class: Pathway map

[Modules complete in this genome]
Pentose phosphate pathway, non-oxidative phase, fructose-6P => ribose-5P (M00007)
Galacturonate degradation, bacteria, galacturonate => pyruvate + glyceraldehyde-3P (M00631)
Phosphate acetyltransferase-acetate kinase pathway, acetyl-CoA => acetate (M00579)
Nitrogen fixation, nitrogen => ammonia (M00175)

[Related pathways]
Glycolysis / Gluconeogenesis; Citrate cycle (TCA cycle); Pentose phosphate pathway; Pentose and glucuronate interconversions; Fructose and mannose metabolism; Ascorbate and aldarate metabolism; Purine metabolism; Glycine, serine and threonine metabolism; Lysine biosynthesis; Lysine degradation; Phenylalanine metabolism; Benzoate degradation; Inositol phosphate metabolism; Pyruvate metabolism; Glyoxylate and dicarboxylate metabolism; Methane metabolism; Carbon fixation by Calvin cycle; Other carbon fixation pathways; Vitamin B6 metabolism; Nicotinate and nicotinamide metabolism; Nitrogen metabolism; Sulfur metabolism
